Path2Models BMID000000142564: Glycolysis / Gluconeogenesis
Organism: Borrelia garinii NMJW1
18 reactions and 14 genes.
The model assigns no subsystems; reactions are grouped by the KEGG pathway of their KEGG reaction, so a group may be only a fragment of its pathway. Arrows are two-way because the pipeline did not curate directions.

- D-fructofuranose 1,6-bisphosphate(4-) ⇌ D-glyceraldehyde 3-phosphate + glycerone phosphate in the intracellular. D-fructose-1,6-bisphosphate D-glyceraldehyde-3-phosphate-lyase (glycerone-phosphate-forming) (EC 4.1.2.13), encoded by BgCN_0458. KEGG R01068, R01070.
- H(+) + NADH(2-) + 3-phosphonato-D-glyceroyl phosphate(4-) ⇌ D-glyceraldehyde 3-phosphate + NAD(+) + phosphate in the intracellular. D-glyceraldehyde-3-phosphate:NAD+ oxidoreductase (phosphorylating) (EC 1.2.1.12, 1.2.1.13, 1.2.1.59), encoded by BgCN_0057. KEGG R01061.
- glycerone phosphate ⇌ D-glyceraldehyde 3-phosphate in the intracellular. D-glyceraldehyde-3-phosphate aldose-ketose-isomerase (EC 5.3.1.1), encoded by BgCN_0055. KEGG R01015.
- H(+) + 3-phosphonato-D-glyceroyl phosphate(4-) + NADPH ⇌ NADP(+) + D-glyceraldehyde 3-phosphate + phosphate in the intracellular. D-glyceraldehyde-3-phosphate:NADP+ oxidoreductase (phosphorylating) (EC 1.2.1.13, 1.2.1.59), encoded by BgCN_0057. KEGG R01063.
- H(+) + NADH(2-) + pyruvate ⇌ (S)-lactate + NAD(+) in the intracellular. (S)-Lactate:NAD+ oxidoreductase (EC 1.1.1.27), encoded by BgCN_0088. KEGG R00703.
- pyruvate + ATP ⇌ H(+) + ADP + phosphoenolpyruvate in the intracellular. ATP:pyruvate 2-O-phosphotransferase (EC 2.7.1.40), encoded by BgCN_0350 or BgCN_0483. KEGG R00200.
- H2O + phosphoenolpyruvate ⇌ 2-phospho-D-glycerate in the intracellular. 2-phospho-D-glycerate hydro-lyase (phosphoenolpyruvate-forming) (EC 4.2.1.11), encoded by BgCN_0339. KEGG R00658.
- 3-phospho-D-glycerate ⇌ 2-phospho-D-glycerate in the intracellular. 2-Phospho-D-glycerate 2,3-phosphomutase (EC 5.4.2.1, 5.4.2.4), encoded by BgCN_0685. KEGG R01518.
- H(+) + D-fructofuranose 1,6-bisphosphate(4-) + ADP ⇌ ATP + beta-D-fructofuranose 6-phosphate(2-) in the intracellular. ATP:D-fructose-6-phosphate 1-phosphotransferase (EC 2.7.1.11), encoded by BgCN_0754. KEGG R00756, R04779.
- beta-D-fructofuranose 6-phosphate(2-) ⇌ alpha-D-glucose 6-phosphate(2-) in the intracellular. alpha-D-Glucose 6-phosphate ketol-isomerase (EC 5.3.1.9), encoded by BgCN_0757. KEGG R02740.
- 2 H(+) + alpha-D-glucose 6-phosphate(2-) + Protein histidine ⇌ D-glucopyranose + Protein N(pi)-phospho-L-histidine in the intracellular. Protein-N(pai)-phosphohistidine:sugar N(pai)-phosphotransferase (EC 2.7.1.69), encoded by BgCN_0117 or BgCN_0576 or BgCN_0672. KEGG R02738.
- 2 H(+) + arbutin 6-phosphate + Protein histidine ⇌ hydroquinone O-beta-D-glucopyranoside + Protein N(pi)-phospho-L-histidine in the intracellular. Protein-N(pai)-phosphohistidine:sugar N(pai)-phosphotransferase (EC 2.7.1.69), encoded by BgCN_0576. KEGG R05132.
- 2 H(+) + salicin-6-phosphate + Protein histidine ⇌ salicin + Protein N(pi)-phospho-L-histidine in the intracellular. Protein-N(pai)-phosphohistidine:sugar N(pai)-phosphotransferase (EC 2.7.1.69), encoded by BgCN_0576. KEGG R04394.
- alpha-D-glucose 6-phosphate(2-) ⇌ beta-D-glucose 6-phosphate(2-) in the intracellular. alpha-D-Glucose 6-phosphate ketol-isomerase (EC 5.1.3.15, 5.3.1.9), encoded by BgCN_0757. KEGG R02739.
- beta-D-fructofuranose 6-phosphate(2-) ⇌ beta-D-glucose 6-phosphate(2-) in the intracellular. D-glucose-6-phosphate aldose-ketose-isomerase (EC 5.3.1.9), encoded by BgCN_0757. KEGG R00771, R03321.
- H2O + D-fructofuranose 1,6-bisphosphate(4-) ⇌ beta-D-fructofuranose 6-phosphate(2-) + phosphate in the intracellular. D-Fructose-1,6-bisphosphate 1-phosphohydrolase (EC 3.1.3.11), encoded by BgCN_0754. KEGG R00762, R04780.
- H(+) + AMP + D-fructofuranose 1,6-bisphosphate(4-) ⇌ ADP + beta-D-fructofuranose 6-phosphate(2-) in the intracellular. ADP:D-fructose-6-phosphate 1-phosphotransferase (EC 2.7.1.146), encoded by BgCN_0754. KEGG R05805, R09084.
- 3-phosphonato-D-glyceroyl phosphate(4-) + ADP ⇌ 3-phospho-D-glycerate + ATP in the intracellular. ATP:3-phospho-D-glycerate 1-phosphotransferase (EC 2.7.2.3), encoded by BgCN_0056. KEGG R01512.

Genes: BgCN_0458, BgCN_0088, BgCN_0350, BgCN_0483, BgCN_0339, BgCN_0685, BgCN_0057, BgCN_0055, BgCN_0754, BgCN_0117, BgCN_0576, BgCN_0672, BgCN_0757, BgCN_0056